Cardiolipin Biosynthesis CL(i-12:0/i-15:0/a-13:0/18:2(9Z,11Z))[rac] (PW412490)

Organism: Homo sapiens
Category: Metabolic

Summary
Cardiolipin (CL) is an important component of the inner mitochondrial membrane where it constitutes about 20% of the total lipid composition. It is essential for the optimal function of numerous enzymes that are involved in mitochondrial energy metabolism (Wikipedia). Cardiolipin biosynthesis occurs mainly in the mitochondria, but there also exists an alternative synthesis route for CDP-diacylglycerol that takes place in the endoplasmic reticulum. This second route may supplement this pathway. All membrane-localized enzymes are coloured dark green in the image. First, dihydroxyacetone phosphate (or glycerone phosphate) from glycolysis is used by the cytosolic enzyme glycerol-3-phosphate dehydrogenase [NAD(+)] to synthesize sn-glycerol 3-phosphate. Second, the mitochondrial outer membrane enzyme glycerol-3-phosphate acyltransferase esterifies an acyl-group to the sn-1 position of sn-glycerol 3-phosphate to form 1-acyl-sn-glycerol 3-phosphate (lysophosphatidic acid or LPA). Third, the enzyme 1-acyl-sn-glycerol-3-phosphate acyltransferase converts LPA into phosphatidic acid (PA or 1,2-diacyl-sn-glycerol 3-phosphate) by esterifying an acyl-group to the sn-2 position of the glycerol backbone. PA is then transferred to the inner mitochondrial membrane to continue cardiolipin synthesis. Fourth, magnesium-dependent phosphatidate cytidylyltransferase catalyzes the conversion of PA into CDP-diacylglycerol. Fifth, CDP-diacylglycerol--glycerol-3-phosphate 3-phosphatidyltransferase synthesizes phosphatidylglycerophosphate (PGP). Sixth, phosphatidylglycerophosphatase and protein-tyrosine phosphatase dephosphorylates PGP to form phosphatidylglycerol (PG). Last, cardiolipin synthase catalyzes the synthesis of cardiolipin by transferring a phosphatidyl group from a second CDP-diacylglycerol to PG. It requires a divalent metal cation cofactor.

Reactions among these elements
1. Dihydroxyacetone phosphate + NADH => Glycerol 3-phosphate + NAD; catalysed by Glycerol-3-phosphate dehydrogenase [NAD(+)], cytoplasmic (GPD1)
2. Isododecanoyl-CoA + Glycerol 3-phosphate => Coenzyme A + LysoPA(i-12:0/0:0); catalysed by Glycerol-3-phosphate acyltransferase (GPAM)
3. LysoPA(i-12:0/0:0) + Isopentadecanoyl-CoA => PA(i-12:0/i-15:0) + Coenzyme A; catalysed by 1-Acyl-sn-glycerol-3-phosphate acyltransferase epsilon (AGPAT5)
4. Cytidine triphosphate + PA(i-12:0/i-15:0) => Pyrophosphate + CDP-DG(i-12:0/i-15:0); catalysed by Phosphatidate cytidylyltransferase 2 (CDS2)
5. CDP-DG(i-12:0/i-15:0) + Glycerol 3-phosphate => PGP(i-12:0/i-15:0) + Cytidine monophosphate; catalysed by CDP-diacylglycerol--glycerol-3-phosphate 3-phosphatidyltransferase, mitochondrial (PGS1)

Proteins
Glycerol-3-phosphate dehydrogenase [NAD(+)], cytoplasmic (GPD1, P21695); 1-Acyl-sn-glycerol-3-phosphate acyltransferase epsilon (AGPAT5, Q9NUQ2); Phosphatidate cytidylyltransferase 2 (CDS2, O95674); CDP-diacylglycerol--glycerol-3-phosphate 3-phosphatidyltransferase, mitochondrial (PGS1, Q32NB8); Phosphatidylglycerophosphatase and protein-tyrosine phosphatase 1 (PTPMT1, Q8WUK0); Cardiolipin synthase (CRLS1, Q9UJA2); Glycerol-3-phosphate acyltransferase

Genes in the diagram
GPAM

Metabolites
CDP-DG(a-13:0/18:2(9Z,11Z)); CDP-DG(i-12:0/i-15:0); Coenzyme A; Cytidine monophosphate; Cytidine triphosphate; Dihydroxyacetone phosphate; Glycerol 3-phosphate; Hydrogen Ion; Isododecanoyl-CoA; Isopentadecanoyl-CoA; LysoPA(i-12:0/0:0); NAD; NADH; PA(i-12:0/i-15:0); PG(16:0/16:0); PGP(i-12:0/i-15:0); Phosphate; Pyrophosphate; Water

References
PMID 16678169, PMID 21173190, PMID 22409430, PMID 16460752